Phenylalanine, tyrosine and tryptophan biosynthesis in Bacteroides salyersiae (metagenomic species pangenome msp_0037)
Subsystem of Gut microbiome atlas model msp_0037, a genome-scale metabolic model of Bacteroides salyersiae (metagenomic species pangenome msp_0037). It holds 18 reactions.
The model file names no subsystems; reactions are grouped by the subsystem or pathway that their identifiers have in BiGG, VMH, KEGG or MetaCyc, so a group may be only a fragment of its pathway.

reaction | equation | compartment | EC | gene rule | PMID
rxn00474: L-Serine hydro-lyase (adding indoleglycerol-phosphate) | L-Serine + indol => H2O + L-Tryptophan | cytosol | 4.2.1.20 | - | -
rxn00490: L-Arogenate hydro-lyase (decarboxylating) | H+ + Pretyrosine => H2O + CO2 + L-Phenylalanine | cytosol | 4.2.1.51, 4.2.1.91 | - | -
rxn01332: Phosphoenolpyruvate:D-erythrose-4-phosphate | H2O + Phosphoenolpyruvate + D-Erythrose4-phosphate => Phosphate + H+ + DAHP | cytosol | 2.5.1.54, 4.1.2.15 | - | -
rxn02212: 2-Dehydro-3-deoxy-D-arabino-heptonate 7-phosphate phosphate-lyase | DAHP => Phosphate + H+ + 5-Dehydroquinate | cytosol | 4.2.3.4, 4.6.1.3 | - | -
rxn02213: 3-Dehydroquinate hydro-lyase | 5-Dehydroquinate => H2O + 3-Dehydroshikimate | cytosol | 4.2.1.10 | - | -
rxn01740: Shikimate:NADP+ 5-oxidoreductase | NADP + Shikimate <=> NADPH + H+ + 3-Dehydroshikimate | cytosol | 1.1.1.25, 1.1.1.282 | - | -
rxn01682: (1S,2R)-1-C-(indol-3-yl)glycerol 3-phosphate | Glyceraldehyde3-phosphate + indol => Indoleglycerol phosphate | cytosol | 4.1.2.8, 4.2.1.20 | - | -
rxn01739: ATP:shikimate 3-phosphotransferase | ATP + Shikimate => ADP + 3-phosphoshikimate | cytosol | 2.7.1.71 | - | -
rxn02476: Phosphoenolpyruvate:3-phosphoshikimate | Phosphoenolpyruvate + 3-phosphoshikimate <=> Phosphate + H+ + 5-O--1-Carboxyvinyl-3-phosphoshikimate | cytosol | 2.5.1.19 | - | -
rxn01255: 5-O-(1-Carboxyvinyl)-3-phosphoshikimate phosphate-lyase | 5-O--1-Carboxyvinyl-3-phosphoshikimate => Phosphate + H+ + Chorismate | cytosol | 4.2.3.5 | - | -
rxn00726: Chorismate pyruvate-lyase (amino-accepting) | NH3 + Chorismate => H2O + Pyruvate + H+ + Anthranilate | cytosol | 4.1.3.27 | - | -
rxn00791: N-(5-Phospho-D-ribosyl)anthranilate:pyrophosphate | Anthranilate + PRPP => PPi + N-5-phosphoribosyl-anthranilate | cytosol | 2.4.2.18 | - | -
rxn02508: N-(5-Phospho-beta-D-ribosyl)anthranilate ketol-isomerase | N-5-phosphoribosyl-anthranilate <=> 1-(2-carboxyphenylamino)-1-deoxyribulose 5-phosphate | cytosol | 5.3.1.24 | - | -
rxn02507: 1-(2-Carboxyphenylamino)-1-deoxy-D-ribulose-5-phosphate | H+ + 1-(2-carboxyphenylamino)-1-deoxyribulose 5-phosphate => H2O + CO2 + Indoleglycerol phosphate | cytosol | 4.1.1.48 | - | -
rxn00727: Chorismate pyruvate-lyase (amino-accepting) | L-Glutamine + Chorismate => Pyruvate + L-Glutamate + H+ + Anthranilate | cytosol | 4.1.3.27 | - | -
rxn01256: Chorismate pyruvatemutase | Chorismate => Prephenate | cytosol | 5.4.99.5 | - | -
rxn01000: Prephenate hydro-lyase (decarboxylating) | H+ + Prephenate => H2O + CO2 + Phenylpyruvate | cytosol | 4.2.1.51, 4.2.1.91 | - | -
rxn01268: Prephenate:NAD+ oxidoreductase(decarboxylating) | NAD + Prephenate => NADH + CO2 + p-hydroxyphenylpyruvate | cytosol | 1.3.1.12, 1.3.1.43, 1.3.1.52 | - | -